Organism: Homo sapiens
Category: Metabolic

Description
A triglyceride (TG, triacylglycerol, TAG, or triacylglyceride) is an ester derived from glycerol and three fatty acids. Triglycerides are the main constituents of body fat in humans and other animals, as well as vegetable fat. They are also present in the blood to enable the bidirectional transference of adipose fat and blood glucose from the liver, and are a major component of human skin oils. (Wikipedia) De novo biosynthesis of triglycerides is also known as the phosphatidic acid pathway, and it is mainly associated with the liver and adipose tissue. All membrane-localized enzymes are coloured dark green in the image. First, dihydroxyacetone phosphate (or glycerone phosphate) from glycolysis is used by the cytosolic enzyme glycerol-3-phosphate dehydrogenase [NAD(+)] to synthesize sn-glycerol 3-phosphate. Second, the mitochondrial outer membrane enzyme glycerol-3-phosphate acyltransferase esterifies an acyl-group to the sn-1 position of sn-glycerol 3-phosphate to form 1-acyl-sn-glycerol 3-phosphate (lysophosphatidic acid or LPA). The next three steps are localized to the endoplasmic reticulum membrane. The enzyme 1-acyl-sn-glycerol-3-phosphate acyltransferase converts LPA into phosphatidic acid (1,2-diacyl-sn-glycerol 3-phosphate) by esterifying an acyl-group to the sn-2 position of the glycerol backbone. Next, magnesium-dependent phosphatidate phosphatase catalyzes the conversion of phosphatidic acid into diacylglycerol. Last, the enzyme diacylglycerol O-acyltransferase synthesizes triacylglycerol from diacylglycerol and a fatty acyl-CoA.

Steps
1. NADH + Dihydroxyacetone phosphate + Hydrogen Ion => NAD + Glycerol 3-phosphate; catalysed by Glycerol-3-phosphate dehydrogenase [NAD(+)], cytoplasmic (GPD1)
2. Anteisoheneicosanoyl-CoA + Glycerol 3-phosphate => Coenzyme A + LPA(a-21:0/0:0); catalysed by Glycerol-3-phosphate acyltransferase 1, mitochondrial (GPAM)
3. Lauroyl-CoA + LPA(a-21:0/0:0) => Coenzyme A + PA(a-21:0/12:0); catalysed by 1-acyl-sn-glycerol-3-phosphate acyltransferase alpha (AGPAT1)
4. PA(a-21:0/12:0) + Water => DG(a-21:0/12:0/0:0) + Phosphate; catalysed by Phosphatidate phosphatase LPIN1 (LPIN1)
5. DG(a-21:0/12:0/0:0) + Isopentadecanoyl-CoA => Coenzyme A + TG(a-21:0/12:0/i-15:0); catalysed by Diacylglycerol O-acyltransferase 1 (DGAT1)

Linked pathways
Glycolysis via Dihydroxyacetone phosphate

Proteins
Glycerol-3-phosphate acyltransferase 1, mitochondrial (GPAM, Q9HCL2); Glycerol-3-phosphate dehydrogenase [NAD(+)], cytoplasmic (GPD1, P21695); 1-acyl-sn-glycerol-3-phosphate acyltransferase alpha (AGPAT1, Q99943); Diacylglycerol O-acyltransferase 1 (DGAT1, O75907); Phosphatidate phosphatase LPIN1 (LPIN1, Q14693)

Metabolites
Anteisoheneicosanoyl-CoA; Coenzyme A; DG(a-21:0/12:0/0:0); Dihydroxyacetone phosphate; Glycerol 3-phosphate; Hydrogen Ion; Isopentadecanoyl-CoA; LPA(a-21:0/0:0); Lauroyl-CoA; NAD; NADH; PA(a-21:0/12:0); Phosphate; TG(a-21:0/12:0/i-15:0); Water

References
PMID 18238778, PMID 21873652, PMID 16214399, PMID 8944226, PMID 24549054, PMID 7772607, PMID 14702039, PMID 17974005

Pathway: De Novo Triacylglycerol Biosynthesis TG(a-21:0/12:0/i-15:0) (SMP0037914, PW038818)